One subsystem of blankName (saracardoso/Metabolic_Models), a genome-scale metabolic model of Homo sapiens: 87 reactions and 108 genes.

- 5-pp-inspP5 + H2O → H+ + myo-inositol-hexakisphosphate + Pi in the nucleus. MAR07654 (EC 2.7.4.21), encoded by IP6K2 or PPIP5K2 or IP6K3 or PPIP5K1 or IP6K1. Closed in the default model.
- 1D-myo-inositol-1,3,4,6-tetrakisphosphate + ATP → 1D-myo-inositol-1,3,4,5,6-pentakisphosphate + ADP + H+ in the nucleus. MAR08800 (EC 2.7.1.151), encoded by IPMK.
- 1D-myo-inositol-bisdiphosphate-tetrakisphosphate + 2 H2O → 1D-myo-inositol-1,3,4,5,6-pentakisphosphate + H+ + Pi + PPi in the nucleus. MAR08836 (EC 2.7.4.21), encoded by IP6K2 or PPIP5K2 or IP6K3 or PPIP5K1 or IP6K1. Closed in the default model.
- H2O + PI pool → 1,2-diacylglycerol-LD-PI pool + H+ + inositol-1-phosphate in the cytosol. MAR00663 (EC 3.1.4.11), encoded by PLCB4 or PLCH1 or PLCD4 or PLCL1 or PLCG1 or PLCB2 or PLCE1 or PLCZ1 or PLCH2 or PLCB3 or PLCL2 or PLCD3 or PLCB1 or PLCD1 or PLCG2 or PLCXD2. PMID 11509606, 7356635. Closed in the default model.
- inositol-1-phosphate → glucose-6-phosphate in the cytosol. MAR04308 (EC 5.5.1.4), encoded by ISYNA1. PMID 12941308.
- glucose-6-phosphate → 1D-myo-inositol-3-phosphate in the cytosol. MAR06572 (EC 5.5.1.4), encoded by ISYNA1. Closed in the default model.
- 1D-myo-inositol-3-phosphate + H2O → inositol + Pi in the cytosol. MAR06571 (EC 3.1.3.25), encoded by BPNT2 or IMPA1 or IMPA2.
- inositol + O2 → glucuronate + H+ + H2O in the cytosol. MAR06539 (EC 1.13.99.1), encoded by MIOX. PMID 15504367, 2226462, 6822903. Closed in the default model.
- H2O + inositol-1-phosphate → inositol + Pi in the cytosol. MAR06540 (EC 3.1.3.25), encoded by BPNT2 or IMPA1 or IMPA2. PMID 1319157, 2829849, 2906139, 2999094. Closed in the default model.
- ATP + PI pool → 1-phosphatidyl-1D-myo-inositol-3-phosphate + ADP + H+ in the cytosol. MAR06542 (EC 2.7.1.137), encoded by PIK3C3.
- 1-phosphatidyl-1D-myo-inositol-3-phosphate + H2O → PI pool + Pi in the cytosol. MAR06543 (EC 3.1.3.64), encoded by MTMR12 or MTM1. PMID 7556092. Closed in the default model.
- ATP + PI pool → 1-phosphatidyl-1D-myo-inositol-4-phosphate + ADP + H+ in the cytosol. MAR06546 (EC 2.7.1.67), encoded by PI4K2B or PI4KB or PI4K2A or PI4KA. PMID 7556092. Closed in the default model.
- 1-phosphatidyl-1D-myo-inositol-4-phosphate + H2O → PI pool + Pi in the cytosol. MAR06547 (EC 3.1.3.-), encoded by MTMR7 or PHPT1 or MTMR1 or MTMR2 or MTMR8 or TNS2 or NT5DC3 or FIG4 or PLPPR5 or NT5C or SGPP1 or CTDSPL2 or PTPRQ or MTMR6 or DUSP11 or PTPDC1 or PLPP7 or SGPP2 or MTMR14 or INPPL1 or PMPCA or INPP5F or NT5M or PLPP6 or SACM1L or MDP1. PMID 7556092. Closed in the default model.
- ATP + PI pool → 1-phosphatidyl-1D-myo-inositol-5-phosphate + ADP + H+ in the cytosol. MAR06579 (EC 2.7.1.68), encoded by PIP5K1B or PIP5K1A or PIP5KL1 or PIP5K1C. PMID 9211928, 10231032, 11493657, 10358929.
- 1-phosphatidyl-1D-myo-inositol-5-phosphate + ATP → ADP + H+ + phosphatidylinositol-4,5-bisphosphate in the cytosol. MAR06554 (EC 2.7.1.149), encoded by PIP4K2A or PIP4K2C or PIP4K2B. PMID 9356448, 7567999, 11756679, 9295334, 7567999, 11756679, 9356448, 7556092.
- H2O + phosphatidylinositol-4,5-bisphosphate → 1-phosphatidyl-1D-myo-inositol-4-phosphate + Pi in the cytosol. MAR06552 (EC 3.1.3.36), encoded by SYNJ2 or OCRL or INPP5E or SYNJ1 or INPP5B. Closed in the default model.
- 1-phosphatidyl-1D-myo-inositol-4-phosphate + ATP → 1-phosphatidyl-1D-myo-inositol-3,4-bisphosphate + ADP + H+ in the cytosol. MAR06548 (EC 2.7.1.154), encoded by (PIK3C2A and PIK3C2B) or PIK3C2G or PIK3R5.
- 1-phosphatidyl-1D-myo-inositol-3,4-bisphosphate + H2O → 1-phosphatidyl-1D-myo-inositol-3-phosphate + Pi in the cytosol. MAR06549 (EC 3.1.3.66), encoded by INPP4A or INPP4B.
- 1-phosphatidyl-1D-myo-inositol-3-phosphate + ATP → 1-phosphatidyl-myo-inositol-3,5-bisphosphate + ADP + H+ in the cytosol. MAR06544 (EC 2.7.1.150), encoded by PIKFYVE. PMID 9211928, 10231032, 11493657, 10358929. Closed in the default model.
- 1-phosphatidyl-myo-inositol-3,5-bisphosphate + H2O → 1-phosphatidyl-1D-myo-inositol-3-phosphate + Pi in the cytosol. MAR06545 (EC 3.1.3.-), encoded by MTMR7 or PHPT1 or MTMR1 or MTMR2 or MTMR8 or TNS2 or NT5DC3 or FIG4 or PLPPR5 or NT5C or SGPP1 or CTDSPL2 or PTPRQ or MTMR6 or DUSP11 or PTPDC1 or PLPP7 or SGPP2 or MTMR14 or INPPL1 or PMPCA or INPP5F or ASB12 or NT5M or PLPP6 or SACM1L or MDP1.
- 1-phosphatidyl-1D-myo-inositol-3-phosphate + ATP → 1-phosphatidyl-1D-myo-inositol-3,4-bisphosphate + ADP + H+ in the cytosol. MAR08813 (EC 2.7.1.68), encoded by PIP5K1B or PIP5K1A or PIP5KL1 or PIP5K1C.
- 1-phosphatidyl-1D-myo-inositol-3,4-bisphosphate + H2O → 1-phosphatidyl-1D-myo-inositol-4-phosphate + Pi in the cytosol. MAR06550 (EC 3.1.3.67), encoded by TPTE2 or PTEN.
- 1-phosphatidyl-1D-myo-inositol-4-phosphate + ATP → ADP + H+ + phosphatidylinositol-4,5-bisphosphate in the cytosol. MAR06551 (EC 2.7.1.68), encoded by PIP5K1B or PIP5K1A or PIP5KL1 or PIP5K1C. Closed in the default model.
- H2O + phosphatidylinositol-4,5-bisphosphate → 1-phosphatidyl-1D-myo-inositol-5-phosphate + Pi in the cytosol. MAR06553 (EC 3.1.3.78), encoded by PIP4P2 or PIP4P1. Closed in the default model.
- 1-phosphatidyl-1D-myo-inositol-5-phosphate + H2O → PI pool + Pi in the cytosol. MAR06583 (EC 3.1.3.67), encoded by TPTE2 or PTEN. PMID 7556092, 9367831.
- 1-phosphatidyl-1D-myo-inositol-5-phosphate + ATP → 1-phosphatidyl-myo-inositol-3,5-bisphosphate + ADP + H+ in the cytosol. MAR06587 (EC 2.7.1.137), encoded by PIK3C3. PMID 9211928, 9043658, 11493657, 10358929.
- 1-phosphatidyl-1D-myo-inositol-5-phosphate + ATP → ADP + H+ + phosphatidylinositol-3,5-bisphosphate in the cytosol. MAR08824 (EC 2.7.1.137), encoded by PIK3C3.
- H2O + phosphatidylinositol-3,5-bisphosphate → 1-phosphatidyl-1D-myo-inositol-5-phosphate + Pi in the cytosol. MAR06591 (EC 3.1.3.-), encoded by MTMR7 or PHPT1 or MTMR1 or MTMR2 or MTMR8 or TNS2 or NT5DC3 or FIG4 or PLPPR5 or NT5C or SGPP1 or CTDSPL2 or PTPRQ or MTMR6 or DUSP11 or PTPDC1 or PLPP7 or SGPP2 or MTMR14 or INPPL1 or PMPCA or INPP5F or NT5M or PLPP6 or SACM1L or MDP1. PMID 7556092.
- ATP + phosphatidylinositol-3,5-bisphosphate → ADP + H+ + phosphatidylinositol-3,4,5-trisphosphate in the cytosol. MAR06595 (EC 2.7.1.68), encoded by PIP5K1B or PIP5K1A or PIP5KL1 or PIP5K1C. PMID 9211928, 10231032, 11493657, 10358929. Closed in the default model.
- H2O + phosphatidylinositol-3,4,5-trisphosphate → phosphatidylinositol-4,5-bisphosphate + Pi in the cytosol. MAR06556 (EC 3.1.3.67), encoded by TPTE2 or PTEN.
- ATP + phosphatidylinositol-4,5-bisphosphate → ADP + H+ + phosphatidylinositol-3,4,5-trisphosphate in the cytosol. MAR06555 (EC 2.7.1.153), encoded by (PIK3CA and PIK3R1) or PIK3CB or PIK3R2 or PIK3CG or PIK3R3 or HCST or PIK3R5 or PIK3CD or PIK3R6. Closed in the default model.
- H2O + phosphatidylinositol-3,4,5-trisphosphate → 1-phosphatidyl-1D-myo-inositol-3,4-bisphosphate + Pi in the cytosol. MAR06557 (EC 3.1.3.-), encoded by MTMR7 or PHPT1 or MTMR1 or MTMR2 or MTMR8 or TNS2 or NT5DC3 or FIG4 or PLPPR5 or NT5C or SGPP1 or CTDSPL2 or PTPRQ or MTMR6 or DUSP11 or PTPDC1 or PLPP7 or SGPP2 or MTMR14 or INPPL1 or PMPCA or INPP5F or ASB12 or NT5M or PLPP6 or SACM1L or MDP1. PMID 7556092. Closed in the default model.
- 1-phosphatidyl-1D-myo-inositol-3,4-bisphosphate + ATP → ADP + H+ + phosphatidylinositol-3,4,5-trisphosphate in the cytosol. MAR06592 (EC 2.7.1.68), encoded by PIP5K1B or PIP5K1A or PIP5KL1 or PIP5K1C. PMID 9211928, 10231032, 11493657, 10358929.
- H2O + phosphatidylinositol-3,4,5-trisphosphate → phosphatidylinositol-3,5-bisphosphate + Pi in the cytosol. MAR06558 (EC 3.1.3.67), encoded by TPTE2 or PTEN. PMID 7556092.
- H2O + phosphatidylinositol-4,5-bisphosphate → 1,2-diacylglycerol-LD-PI pool + D-myo-inositol-1,4,5-trisphosphate + H+ in the cytosol. MAR06559 (EC 3.1.4.11), encoded by PLCB4 or PLCH1 or PLCD4 or PLCL1 or PLCG1 or PLCB2 or PLCE1 or PLCZ1 or PLCH2 or PLCB3 or PLCL2 or PLCD3 or PLCB1 or PLCD1 or PLCG2 or PLCXD2.
- D-myo-inositol-1,4,5-trisphosphate + H2O → 1D-myo-inositol-1,4-bisphosphate + Pi in the cytosol. MAR06560 (EC 3.1.3.56), encoded by INPP5A or INPP5K or INPP5J.
- 1D-myo-inositol-1,4-bisphosphate + H2O → 1D-myo-inositol-4-phosphate + Pi in the cytosol. MAR06561 (EC 3.1.3.57), encoded by INPP1. Closed in the default model.
- 1D-myo-inositol-4-phosphate + H2O → inositol + Pi in the cytosol. MAR06562 (EC 3.1.3.25), encoded by BPNT2 or IMPA1 or IMPA2. Closed in the default model.
- 1D-myo-inositol-1,4-bisphosphate + H2O → inositol-1-phosphate + Pi in the cytosol. MAR08806, no gene assigned.
- ATP + D-myo-inositol-1,4,5-trisphosphate → 1D-myo-inositol-1,3,4,5-tetrakisphosphate + ADP + H+ in the cytosol. MAR06563 (EC 2.7.1.127), encoded by ITPKC or ITPKA or ITPKB.
- 1D-myo-inositol-1,3,4,5-tetrakisphosphate + H2O → D-myo-inositol-1,4,5-trisphosphate + Pi in the cytosol. MAR06564 (EC 3.1.3.62), encoded by MINPP1. Closed in the default model.
- ATP + D-myo-inositol-1,4,5-trisphosphate → 1D-myo-inositol-1,4,5,6-tetrakisphosphate + ADP + H+ in the cytosol. MAR06573 (EC 2.7.1.151), encoded by IPMK.
- 1D-myo-inositol-1,4,5,6-tetrakisphosphate + ATP → 1D-myo-inositol-1,3,4,5,6-pentakisphosphate + ADP + H+ in the cytosol. MAR06574 (EC 2.7.1.151), encoded by IPMK.
- 1D-myo-inositol-1,3,4,5,6-pentakisphosphate + ATP → ADP + H+ + myo-inositol-hexakisphosphate in the cytosol. MAR06576 (EC 2.7.1.158), encoded by IPPK.
- ATP + myo-inositol-hexakisphosphate → 5-pp-inspP5 + ADP in the cytosol. MAR07652 (EC 2.7.4.21), encoded by IP6K2 or PPIP5K2 or IP6K3 or PPIP5K1 or IP6K1.
- 5-pp-inspP5 + H2O → H+ + myo-inositol-hexakisphosphate + Pi in the cytosol. MAR07655 (EC 3.6.1.52), encoded by NUDT10 or NUDT4 or NUDT11 or NUDT3. Closed in the default model.
- 5-pp-inspP5 + ATP → 1D-myo-inositol-bisdiphosphate-tetrakisphosphate + ADP in the cytosol. MAR07656 (EC 2.7.4.24), encoded by PPIP5K2 or PPIP5K1.
- 1D-myo-inositol-bisdiphosphate-tetrakisphosphate + 2 H2O → 1D-myo-inositol-1,3,4,5,6-pentakisphosphate + H+ + Pi + PPi in the cytosol. MAR08835 (EC 2.7.4.21), encoded by IP6K2 or PPIP5K2 or IP6K3 or PPIP5K1 or IP6K1.
- 1D-myo-inositol-1,3,4,5,6-pentakisphosphate + H2O → 1D-myo-inositol-1,4,5,6-tetrakisphosphate + Pi in the cytosol. MAR10067, encoded by IPMK.
- 1D-myo-inositol-1,4,5,6-tetrakisphosphate + H2O → D-myo-inositol-1,4,5-trisphosphate + Pi in the cytosol. MAR10068, no gene assigned.
- 1D-myo-inositol-1,3,4,5-tetrakisphosphate + H2O → 1D-myo-inositol-1,3,4-trisphosphate + Pi in the cytosol. MAR06565 (EC 3.1.3.56, 3.1.3.86), encoded by INPP5A or INPP5K or INPP5D or INPP5J.
- 1D-myo-inositol-1,3,4-trisphosphate + ATP → 1D-myo-inositol-1,3,4,5-tetrakisphosphate + ADP + H+ in the cytosol. MAR06566 (EC 2.7.1.159), encoded by ITPK1. Closed in the default model.
- 1D-myo-inositol-1,3,4-trisphosphate + ATP → 1D-myo-inositol-1,3,4,6-tetrakisphosphate + ADP + H+ in the cytosol. MAR06567 (EC 2.7.1.159), encoded by ITPK1.
- 1D-myo-inositol-1,3,4,6-tetrakisphosphate + ATP → 1D-myo-inositol-1,3,4,5,6-pentakisphosphate + ADP + H+ in the cytosol. MAR06568 (EC 2.7.1.140), encoded by IPMK.
- 1D-myo-inositol-1,3,4-trisphosphate + H2O → 1D-myo-inositol-3,4-bisphosphate + Pi in the cytosol. MAR06569 (EC 3.1.3.57), encoded by INPP1.
- 1D-myo-inositol-3,4-bisphosphate + H2O → 1D-myo-inositol-3-phosphate + Pi in the cytosol. MAR06570 (EC 3.1.3.66), encoded by INPP4A or INPP4B.
- 1D-myo-inositol-1,3,4-trisphosphate + H2O → inositol-1,3-bisphosphate + Pi in the cytosol. MAR08801, no gene assigned.
- H2O + inositol-1,3-bisphosphate → inositol-1-phosphate + Pi in the cytosol. MAR08802, encoded by MTM1.
- 1-phosphatidyl-1D-myo-inositol-4-phosphate + H2O → 1,2-diacylglycerol-LD-PI pool + 1D-myo-inositol-1,4-bisphosphate + H+ in the cytosol. MAR08822 (EC 3.1.4.11), encoded by PLCB4 or PLCH1 or PLCD4 or PLCL1 or PLCG1 or PLCB2 or PLCE1 or PLCZ1 or PLCH2 or PLCB3 or PLCL2 or PLCD3 or PLCB1 or PLCD1 or PLCG2 or PLCXD2. Closed in the default model.
- 1-phosphatidyl-1D-myo-inositol-3-phosphate + ATP → ADP + H+ + phosphatidylinositol-3,5-bisphosphate in the cytosol. MAR08815 (EC 2.7.1.68), encoded by PIP5K1B or PIP5K1A or PIP5KL1 or PIP5K1C. Closed in the default model.
- ATP + PI pool → 1-phosphatidyl-1D-myo-inositol-5-phosphate + ADP + H+ in the Golgi apparatus. MAR06580 (EC 2.7.1.68), encoded by PIP5K1B or PIP5K1A or PIP5KL1 or PIP5K1C. PMID 9211928, 10231032, 11493657, 10358929.
- 1-phosphatidyl-1D-myo-inositol-5-phosphate + H2O → PI pool + Pi in the Golgi apparatus. MAR06584 (EC 3.1.3.67), encoded by TPTE2 or PTEN. PMID 7556092, 9367831.
- ATP + PI pool → 1-phosphatidyl-1D-myo-inositol-5-phosphate + ADP + H+ in the endoplasmic reticulum. MAR06581 (EC 2.7.1.68), encoded by PIP5K1B or PIP5K1A or PIP5KL1 or PIP5K1C. PMID 9211928, 10231032, 11493657, 10358929.
- 1-phosphatidyl-1D-myo-inositol-5-phosphate + H2O → PI pool + Pi in the endoplasmic reticulum. MAR06585 (EC 3.1.3.67), encoded by TPTE2 or PTEN. PMID 7556092, 9367831.
- 1D-myo-inositol-1,3,4,5-tetrakisphosphate + ATP → 1D-myo-inositol-1,3,4,5,6-pentakisphosphate + ADP + H+ in the nucleus. MAR08799 (EC 2.7.1.151), encoded by IPMK.
- 1D-myo-inositol-1,4,5,6-tetrakisphosphate + ATP → 1D-myo-inositol-1,3,4,5,6-pentakisphosphate + ADP + H+ in the nucleus. MAR08803 (EC 2.7.1.151), encoded by IPMK.
- ATP + D-myo-inositol-1,4,5-trisphosphate → 1D-myo-inositol-1,4,5,6-tetrakisphosphate + ADP + H+ in the nucleus. MAR08804 (EC 2.7.1.151), encoded by IPMK.
- ATP + D-myo-inositol-1,4,5-trisphosphate → 1D-myo-inositol-1,3,4,5-tetrakisphosphate + ADP + H+ in the nucleus. MAR08805 (EC 2.7.1.151), encoded by IPMK.
- H2O + phosphatidylinositol-3,4,5-trisphosphate → phosphatidylinositol-4,5-bisphosphate + Pi in the nucleus. MAR08807 (EC 3.1.3.67), encoded by PTEN.
- ATP + phosphatidylinositol-4,5-bisphosphate → ADP + H+ + phosphatidylinositol-3,4,5-trisphosphate in the nucleus. MAR08816, encoded by PIK3CB or PIK3CG or PIK3CA or PIK3CD.
- H2O + phosphatidylinositol-3,4,5-trisphosphate → 1-phosphatidyl-1D-myo-inositol-3,4-bisphosphate + Pi in the nucleus. MAR08808, encoded by INPPL1 or INPP5D.
- 1-phosphatidyl-1D-myo-inositol-3,4-bisphosphate + H2O → 1-phosphatidyl-1D-myo-inositol-4-phosphate + Pi in the nucleus. MAR08809, encoded by MTM1.
- 1-phosphatidyl-1D-myo-inositol-4-phosphate + ATP → 1-phosphatidyl-1D-myo-inositol-3,4-bisphosphate + ADP + H+ in the nucleus. MAR08819, encoded by (PIK3C2A and PIK3C2B) or PIK3C2G.
- 1-phosphatidyl-1D-myo-inositol-3,4-bisphosphate + H2O → 1-phosphatidyl-1D-myo-inositol-3-phosphate + Pi in the nucleus. MAR08810, encoded by INPP4A or INPP4B.
- 1-phosphatidyl-1D-myo-inositol-3-phosphate + H2O → PI pool + Pi in the nucleus. MAR08812, encoded by MTM1.
- ATP + PI pool → 1-phosphatidyl-1D-myo-inositol-3-phosphate + ADP + H+ in the nucleus. MAR08829, encoded by PIK3C3.
- 1-phosphatidyl-1D-myo-inositol-3-phosphate + ATP → 1-phosphatidyl-1D-myo-inositol-3,4-bisphosphate + ADP + H+ in the nucleus. MAR08814, encoded by PIP5K1B or PIP5K1A or PIP5KL1 or PIP5K1C.
- 1-phosphatidyl-1D-myo-inositol-3,4-bisphosphate + ATP → ADP + H+ + phosphatidylinositol-3,4,5-trisphosphate in the nucleus. MAR08811, encoded by PIP5K1B or PIP5K1A or PIP5KL1 or PIP5K1C.
- ATP + PI pool → 1-phosphatidyl-1D-myo-inositol-4-phosphate + ADP + H+ in the nucleus. MAR08830, encoded by PI4K2B or PI4KB or PI4K2A or PI4KA. Closed in the default model.
- 1-phosphatidyl-1D-myo-inositol-4-phosphate + H2O → PI pool + Pi in the nucleus. MAR08820, no gene assigned. Closed in the default model.
- ATP + PI pool → 1-phosphatidyl-1D-myo-inositol-5-phosphate + ADP + H+ in the nucleus. MAR08831, encoded by PIP5K1B or PIP5K1A or PIP5KL1 or PIP5K1C.
- 1-phosphatidyl-1D-myo-inositol-5-phosphate + ATP → ADP + H+ + phosphatidylinositol-4,5-bisphosphate in the nucleus. MAR08826, encoded by PIP4K2A or PIP4K2C or PIP4K2B.
- H2O + phosphatidylinositol-4,5-bisphosphate → 1-phosphatidyl-1D-myo-inositol-4-phosphate + Pi in the nucleus. MAR08817, encoded by SYNJ2 or OCRL or INPP5E or SYNJ1 or INPP5B. Closed in the default model.
- 1-phosphatidyl-1D-myo-inositol-4-phosphate + ATP → ADP + H+ + phosphatidylinositol-4,5-bisphosphate in the nucleus. MAR08821, encoded by PIP5K1B or PIP5K1A or PIP5KL1 or PIP5K1C. Closed in the default model.
- H2O + phosphatidylinositol-4,5-bisphosphate → D-myo-inositol-1,4,5-trisphosphate + H+ + 1,2-diacylglycerol-LD-PI pool in the nucleus. MAR08818 (EC 3.1.4.11), encoded by PLCB4 or PLCD4 or PLCG1 or PLCB2 or PLCE1 or PLCZ1 or PLCB3 or PLCD3 or PLCB1 or PLCD1 or PLCG2.
- 1-phosphatidyl-1D-myo-inositol-4-phosphate + H2O → 1D-myo-inositol-1,4-bisphosphate + H+ + 1,2-diacylglycerol-LD-PI pool in the nucleus. MAR08823 (EC 3.1.4.11), encoded by PLCB1. Closed in the default model.
- H2O + PI pool → H+ + inositol-1-phosphate + 1,2-diacylglycerol-LD-PI pool in the nucleus. MAR08833 (EC 3.1.4.11), encoded by PLCB1. Closed in the default model.

Genes: PLCB4, PLCH1, PLCD4, PLCL1, PLCG1, PLCB2, PLCE1, PLCZ1, PLCH2, PLCB3, PLCL2, PLCD3, PLCB1, PLCD1, PLCG2, PLCXD2, ISYNA1, MIOX, BPNT2, IMPA1, IMPA2, PIK3C3, MTMR12, MTM1, PIKFYVE, MTMR7, PHPT1, MTMR1, MTMR2, MTMR8, TNS2, NT5DC3, FIG4, PLPPR5, NT5C, SGPP1, CTDSPL2, PTPRQ, MTMR6, DUSP11, PTPDC1, PLPP7, SGPP2, MTMR14, INPPL1, PMPCA, INPP5F, ASB12, NT5M, PLPP6, SACM1L, MDP1, PI4K2B, PI4KB, PI4K2A, PI4KA, PIK3C2A, PIK3C2B, PIK3C2G, PIK3R5, INPP4A, INPP4B, TPTE2, PTEN, PIP5K1B, PIP5K1A, PIP5KL1, PIP5K1C, SYNJ2, OCRL, INPP5E, SYNJ1, INPP5B, PIP4P2, PIP4P1, PIP4K2A, PIP4K2C, PIP4K2B, PIK3CA, PIK3R1, PIK3CB, PIK3R2, PIK3CG, PIK3R3, HCST, PIK3CD, PIK3R6, INPP5A, INPP5K, INPP5J, INPP1, ITPKC, ITPKA, ITPKB, MINPP1, INPP5D, ITPK1, IPMK, IPPK, IP6K2, PPIP5K2, IP6K3, PPIP5K1, IP6K1, NUDT10, NUDT4, NUDT11, NUDT3

Subsystem: Inositol phosphate metabolism